# Microbial metabolism in diverse environments - Brevundimonas sp. MF30-B (part 2 of 2)
KEGG pathway brf01120
Organism: Brevundimonas sp. MF30-B (Prokaryotes > Bacteria > Alphaproteobacteria > Brevundimonas)
Genes are placed on KEGG's reference pathway by orthology. The organism may not use every step.
Only part of this genome's gene assignments is listed here.

Further reactions
* (S)-Malate <=> Glyoxylate. (S)-Malate + CoA <=> Acetyl-CoA + H2O + Glyoxylate (R00472, EC 2.3.3.9). Catalysed by malate synthase: E4M01_00075.
* Pyruvate <=> Phosphoenolpyruvate. ATP + Pyruvate <=> ADP + Phosphoenolpyruvate (R00200, EC 2.7.1.40). Catalysed by pyruvate kinase: pyk (E4M01_06300).
* Pyruvate <=> Acetyl-CoA. Pyruvate + CoA + NAD+ <=> Acetyl-CoA + CO2 + NADH + H+ (R00209, EC 1.2.1.104). Catalysed by pyruvate dehydrogenase E1 component subunit alpha: pdhA (E4M01_09140); pyruvate dehydrogenase E1 component subunit beta: E4M01_09135; dihydrolipoyl dehydrogenase: lpdA (E4M01_00020), lpdA (E4M01_00615), lpdA (E4M01_09120); pyruvate dehydrogenase E2 component (dihydrolipoyllysine-residue acetyltransferase): E4M01_09125.
* Succinate semialdehyde <=> Succinate. Succinate semialdehyde + NAD+ + H2O <=> Succinate + NADH + H+ (R00713, EC 1.2.1.16). Catalysed by succinate-semialdehyde dehydrogenase / glutarate-semialdehyde dehydrogenase: E4M01_02900.
* Succinate semialdehyde <=> Succinate. Succinate semialdehyde + NADP+ + H2O <=> Succinate + NADPH + H+ (R00714, EC 1.2.1.16, 1.2.1.79). Catalysed by succinate-semialdehyde dehydrogenase / glutarate-semialdehyde dehydrogenase: E4M01_02900.
* (S)-3-Hydroxybutanoyl-CoA <=> Acetoacetyl-CoA. (S)-3-Hydroxybutanoyl-CoA + NADP+ <=> Acetoacetyl-CoA + NADPH + H+ (R01976, EC 1.1.1.157). Catalysed by 3-hydroxybutyryl-CoA dehydrogenase: E4M01_05110.
* Oxaloacetate <=> Phosphoenolpyruvate. GTP + Oxaloacetate <=> GDP + Phosphoenolpyruvate + CO2 (R00431, EC 4.1.1.32). Catalysed by phosphoenolpyruvate carboxykinase (GTP): E4M01_10970.
* Oxaloacetate <=> Phosphoenolpyruvate. ITP + Oxaloacetate <=> IDP + Phosphoenolpyruvate + CO2 (R00726, EC 4.1.1.32). Catalysed by phosphoenolpyruvate carboxykinase (GTP): E4M01_10970.
* L-Glutamate <=> L-Glutamine. 2 L-Glutamate + NADP+ <=> L-Glutamine + 2-Oxoglutarate + NADPH + H+ (R00114, EC 1.4.1.13). Catalysed by glutamate synthase (NADPH) large chain: gltB; glutamate synthase (NADPH) small chain: E4M01_11745.
* L-Glutamate <=> 2-Oxoglutarate. L-Glutamate + NAD+ + H2O <=> 2-Oxoglutarate + Ammonia + NADH + H+ (R00243, EC 1.4.1.2). Catalysed by glutamate dehydrogenase: E4M01_04840.
* 2-Oxoglutarate <=> Succinyl-CoA. 2-Oxoglutarate + CoA + NAD+ <=> Succinyl-CoA + CO2 + NADH + H+ (R08549, EC 1.2.1.105). Catalysed by 2-oxoglutarate dehydrogenase E1 component: E4M01_04300; dihydrolipoyl dehydrogenase: lpdA; 2-oxoglutarate dehydrogenase E2 component (dihydrolipoamide succinyltransferase): odhB (E4M01_04305).
* L-Glutamate <=> L-Glutamyl-tRNA(Glu). tRNA(Glu) + L-Glutamate + ATP <=> L-Glutamyl-tRNA(Glu) + Diphosphate + AMP (R05578, EC 6.1.1.17). Catalysed by glutamyl-tRNA synthetase: E4M01_09265, E4M01_09845.
* Porphobilinogen <=> Hydroxymethylbilane. 4 Porphobilinogen + H2O <=> Hydroxymethylbilane + 4 Ammonia (R00084, EC 2.5.1.61). Catalysed by hydroxymethylbilane synthase: hemC (E4M01_01220).
* Hydroxymethylbilane <=> Uroporphyrinogen III. Hydroxymethylbilane <=> Uroporphyrinogen III + H2O (R03165, EC 4.2.1.75). Catalysed by uroporphyrinogen-III synthase: E4M01_01215.
* Isocitrate <=> Glyoxylate. Isocitrate <=> Succinate + Glyoxylate (R00479, EC 4.1.3.1). Catalysed by isocitrate/methylisocitrate lyase: aceA (E4M01_06720).
* 3-Phospho-D-glycerate <=> 3-Phosphonooxypyruvate. 3-Phospho-D-glycerate + NAD+ <=> 3-Phosphonooxypyruvate + NADH + H+ (R01513, EC 1.1.1.95). Catalysed by D-3-phosphoglycerate dehydrogenase / 2-oxoglutarate reductase: serA (E4M01_10580).
* D-Ribose 5-phosphate <=> 5-Phospho-alpha-D-ribose 1-diphosphate. ATP + D-Ribose 5-phosphate <=> AMP + 5-Phospho-alpha-D-ribose 1-diphosphate (R01049, EC 2.7.6.1). Catalysed by ribose-phosphate pyrophosphokinase: E4M01_00515.
* D-Lysine <=> 6-Amino-2-oxohexanoate. D-Lysine + 2-Oxo acid <=> 6-Amino-2-oxohexanoate + D-Amino acid (R02851, EC 2.6.1.21). Catalysed by D-alanine transaminase: E4M01_09115.
* L-Serine <=> O-Acetyl-L-serine. L-Serine + Acetyl-CoA <=> O-Acetyl-L-serine + CoA (R00586, EC 2.3.1.30). Catalysed by serine O-acetyltransferase: cysE (E4M01_12330).
* Hydrogen sulfide + O-Acetyl-L-serine <=> Acetate + L-Cysteine. O-Acetyl-L-serine + Hydrogen sulfide <=> L-Cysteine + Acetate (R00897, EC 2.5.1.47). Catalysed by cysteine synthase: cysK (E4M01_05875).
* L-Serine <=> 5,10-Methylenetetrahydromethanopterin. L-Serine + 5,6,7,8-Tetrahydromethanopterin <=> 5,10-Methylenetetrahydromethanopterin + Glycine + H2O (R09099, EC 2.1.2.1). Catalysed by glycine hydroxymethyltransferase: E4M01_11715.
* 2-Phospho-D-glycerate <=> 3-Phospho-D-glycerate (R01518, EC 5.4.2.11). Catalysed by 2,3-bisphosphoglycerate-dependent phosphoglycerate mutase: E4M01_01550.
* alpha-D-Glucose 6-phosphate <=> beta-D-Fructose 6-phosphate (R02740, EC 5.3.1.9). Catalysed by glucose-6-phosphate isomerase: E4M01_04325.
* Homogentisate <=> 4-Maleylacetoacetate. Homogentisate + Oxygen <=> 4-Maleylacetoacetate (R02519, EC 1.13.11.5). Catalysed by homogentisate 1,2-dioxygenase: E4M01_03755.
* 4-Maleylacetoacetate <=> 4-Fumarylacetoacetate (R03181, EC 5.2.1.2). Catalysed by maleylacetoacetate isomerase: maiA (E4M01_02115).
* 3-Fumarylpyruvate <=> Fumarate + Pyruvate. 3-Fumarylpyruvate + H2O <=> Fumarate + Pyruvate (R01085, EC 3.7.1.20). Catalysed by fumarylpyruvate hydrolase: E4M01_02110.
* 4-Hydroxybenzoate <=> Phenol. 4-Hydroxybenzoate <=> Phenol + CO2 (R01238, EC 4.1.1.61). Catalysed by flavin prenyltransferase: E4M01_08465.
* 3,4-Dihydroxybenzoate <=> 3-Carboxy-cis,cis-muconate. 3,4-Dihydroxybenzoate + Oxygen <=> 3-Carboxy-cis,cis-muconate (R01631, EC 1.13.11.3). Catalysed by protocatechuate 3,4-dioxygenase, alpha subunit: pcaG (E4M01_02170); protocatechuate 3,4-dioxygenase, beta subunit: pcaH (E4M01_02175), E4M01_10110.
* S-(Hydroxymethyl)glutathione <=> S-Formylglutathione. S-(Hydroxymethyl)glutathione + NAD+ <=> S-Formylglutathione + NADH + H+ (R06983, EC 1.1.1.284). Catalysed by S-(hydroxymethyl)glutathione dehydrogenase / alcohol dehydrogenase: E4M01_13790.
* S-Formylglutathione <=> Formate. S-Formylglutathione + H2O <=> Formate + Glutathione (R00527, EC 3.1.2.12). Catalysed by S-formylglutathione hydrolase: fghA (E4M01_13770).
* L-Aspartate 4-semialdehyde <=> (2S,4S)-4-Hydroxy-2,3,4,5-tetrahydrodipicolinate. L-Aspartate 4-semialdehyde + Pyruvate <=> (2S,4S)-4-Hydroxy-2,3,4,5-tetrahydrodipicolinate + H2O (R10147, EC 4.3.3.7). Catalysed by 4-hydroxy-tetrahydrodipicolinate synthase: E4M01_06455, E4M01_10910.
* 3-Hydroxypimeloyl-CoA <=> 3-Oxopimeloyl-CoA. 3-Hydroxypimeloyl-CoA + NAD+ <=> 3-Oxopimeloyl-CoA + NADH + H+ (R05305, EC 1.1.1.35). Catalysed by 3-hydroxyacyl-CoA dehydrogenase / enoyl-CoA hydratase / 3-hydroxybutyryl-CoA epimerase: E4M01_00560.
* Ammonia <=> L-Glutamine. ATP + L-Glutamate + Ammonia <=> ADP + Orthophosphate + L-Glutamine (R00253, EC 6.3.1.2). Catalysed by glutamine synthetase: glnA (E4M01_06215).
* Acrylic acid <=> Acrylamide. Acrylic acid + Ammonia <=> Acrylamide + H2O (R05551, EC 3.5.1.4). Catalysed by amidase: E4M01_11445.
* 3'-Phosphoadenylyl sulfate <=> Adenylyl sulfate. 3'-Phosphoadenylyl sulfate + H2O <=> Adenylyl sulfate + Orthophosphate (R00508, EC 3.1.3.7). Catalysed by 3'(2'), 5'-bisphosphate nucleotidase: cysQ (E4M01_12535).
* O-Succinyl-L-homoserine + Hydrogen sulfide <=> L-Homocysteine + Succinate (R01288, EC 2.5.1.48). Catalysed by cystathionine gamma-synthase: metB (E4M01_03885).
* Hydrogen sulfide <=> Polysulfide. n Hydrogen sulfide + n Quinone <=> Polysulfide + n Hydroquinone (R10152, EC 1.8.5.4). Catalysed by sulfide:quinone oxidoreductase: E4M01_12130.
* Parapyruvate <=> Pyruvate. Parapyruvate <=> 2 Pyruvate (R00008, EC 4.1.3.17). Catalysed by 4-hydroxy-4-methyl-2-oxoglutarate aldolase: E4M01_02235, E4M01_02285, E4M01_02290.
* D-Glucose 1-phosphate <=> UDP-glucose. UTP + D-Glucose 1-phosphate <=> Diphosphate + UDP-glucose (R00289, EC 2.7.7.9). Catalysed by UTP--glucose-1-phosphate uridylyltransferase: galU (E4M01_04780).
* UDP-glucose <=> UDP-glucuronate. UDP-glucose + H2O + 2 NAD+ <=> UDP-glucuronate + 2 NADH + 2 H+ (R00286, EC 1.1.1.22). Catalysed by UDPglucose 6-dehydrogenase: E4M01_00710.
* 4-Carboxy-4-hydroxy-2-oxoadipate <=> Pyruvate + Oxaloacetate. 4-Carboxy-4-hydroxy-2-oxoadipate <=> Oxaloacetate + Pyruvate (R00350, EC 4.1.3.17). Catalysed by 4-hydroxy-4-methyl-2-oxoglutarate aldolase: E4M01_02235, E4M01_02285, E4M01_02290.
* Ethanol <=> Acetaldehyde. Ethanol + NADP+ <=> Acetaldehyde + NADPH + H+ (R00746, EC 1.1.1.2). Catalysed by alcohol dehydrogenase (NADP+): E4M01_12570.
* Ethanol <=> Acetaldehyde. Ethanol + NAD+ <=> Acetaldehyde + NADH + H+ (R00754, EC 1.1.1.1). Catalysed by S-(hydroxymethyl)glutathione dehydrogenase / alcohol dehydrogenase: E4M01_13790.
* D-Fructose 1-phosphate <=> Glycerone phosphate. D-Fructose 1-phosphate <=> Glycerone phosphate + D-Glyceraldehyde (R02568, EC 4.1.2.13). Catalysed by fructose-bisphosphate aldolase, class II: E4M01_06055.
* beta-D-Glucose <=> beta-D-Glucose 6-phosphate. ATP + beta-D-Glucose <=> ADP + beta-D-Glucose 6-phosphate (R01600, EC 2.7.1.2). Catalysed by glucokinase: glk (E4M01_00865).
* alpha-D-Glucose <=> alpha-D-Glucose 6-phosphate. ATP + alpha-D-Glucose <=> ADP + alpha-D-Glucose 6-phosphate (R01786, EC 2.7.1.2). Catalysed by glucokinase: glk.
* D-Glucose 1-phosphate <=> alpha-D-Glucose 6-phosphate (R00959, EC 5.4.2.2). Catalysed by phosphomannomutase / phosphoglucomutase: E4M01_01545.
* Pyridoxamine <=> Pyridoxal. Pyridoxamine + H2O + Oxygen <=> Pyridoxal + Ammonia + Hydrogen peroxide (R01710, EC 1.4.3.5). Catalysed by pyridoxamine 5'-phosphate oxidase: pdxH (E4M01_11090).
* Pyridoxine <=> Pyridoxal. Pyridoxine + Oxygen <=> Pyridoxal + Hydrogen peroxide (R01711, EC 1.4.3.5). Catalysed by pyridoxamine 5'-phosphate oxidase: pdxH.
* L-Homoserine <=> O-Phospho-L-homoserine. ATP + L-Homoserine <=> ADP + O-Phospho-L-homoserine (R01771, EC 2.7.1.39). Catalysed by homoserine kinase type II: thrB (E4M01_03900).
* O-Phospho-L-homoserine <=> L-Threonine. O-Phospho-L-homoserine + H2O <=> L-Threonine + Orthophosphate (R01466, EC 4.2.3.1). Catalysed by threonine synthase: E4M01_03905.
* L-Threonine <=> Glycine. L-Threonine <=> Glycine + Acetaldehyde (R00751, EC 4.1.2.48). Catalysed by threonine aldolase: E4M01_10670.
* L-Homoserine <=> L-Aspartate 4-semialdehyde. L-Homoserine + NAD+ <=> L-Aspartate 4-semialdehyde + NADH + H+ (R01773, EC 1.1.1.3). Catalysed by homoserine dehydrogenase: E4M01_03895.
* L-Homoserine <=> L-Aspartate 4-semialdehyde. L-Homoserine + NADP+ <=> L-Aspartate 4-semialdehyde + NADPH + H+ (R01775, EC 1.1.1.3). Catalysed by homoserine dehydrogenase: E4M01_03895.
* L-Homoserine <=> O-Succinyl-L-homoserine. Succinyl-CoA + L-Homoserine <=> CoA + O-Succinyl-L-homoserine (R01777, EC 2.3.1.46). Catalysed by homoserine O-acetyltransferase/O-succinyltransferase: E4M01_03890.
* N-Succinyl-LL-2,6-diaminoheptanedioate <=> LL-2,6-Diaminoheptanedioate. N-Succinyl-LL-2,6-diaminoheptanedioate + H2O <=> Succinate + LL-2,6-Diaminoheptanedioate (R02734, EC 3.5.1.18). Catalysed by succinyl-diaminopimelate desuccinylase: dapE (E4M01_00325).
* LL-2,6-Diaminoheptanedioate <=> meso-2,6-Diaminoheptanedioate (R02735, EC 5.1.1.7). Catalysed by diaminopimelate epimerase: E4M01_04970.
* meso-2,6-Diaminoheptanedioate <=> L-Lysine. meso-2,6-Diaminoheptanedioate <=> L-Lysine + CO2 (R00451, EC 4.1.1.20). Catalysed by diaminopimelate decarboxylase: lysA (E4M01_00605).
* Vanillate <=> 3,4-Dihydroxybenzoate. Vanillate + Oxygen + NADH + H+ <=> 3,4-Dihydroxybenzoate + NAD+ + H2O + Formaldehyde (R05274, EC 1.14.13.82). Catalysed by vanillate monooxygenase: E4M01_02225.
* 2-Carboxy-2,5-dihydro-5-oxofuran-2-acetate <=> 3-Carboxy-cis,cis-muconate (R03307, EC 5.5.1.2). Catalysed by 3-carboxy-cis,cis-muconate cycloisomerase: pcaB (E4M01_02165).
* 2-Carboxy-2,5-dihydro-5-oxofuran-2-acetate <=> 2-Oxo-2,3-dihydrofuran-5-acetate. 2-Carboxy-2,5-dihydro-5-oxofuran-2-acetate <=> 2-Oxo-2,3-dihydrofuran-5-acetate + CO2 (R03470, EC 4.1.1.44). Catalysed by 4-carboxymuconolactone decarboxylase: E4M01_02155.
* 3-Hydroxy-3-(4-methylpent-3-en-1-yl)glutaryl-CoA <=> 7-Methyl-3-oxo-6-octenoyl-CoA. 3-Hydroxy-3-(4-methylpent-3-en-1-yl)glutaryl-CoA <=> 7-Methyl-3-oxo-6-octenoyl-CoA + Acetate (R08090, EC 4.1.3.4). Catalysed by hydroxymethylglutaryl-CoA lyase: E4M01_02070.
* (2E)-5-Methylhexa-2,4-dienoyl-CoA <=> 3-Hydroxy-5-methylhex-4-enoyl-CoA. (2E)-5-Methylhexa-2,4-dienoyl-CoA + H2O <=> 3-Hydroxy-5-methylhex-4-enoyl-CoA (R08093, EC 4.2.1.17). Catalysed by 3-hydroxyacyl-CoA dehydrogenase / enoyl-CoA hydratase / 3-hydroxybutyryl-CoA epimerase: E4M01_00560.
* 3-Hydroxy-5-methylhex-4-enoyl-CoA <=> 5-Methyl-3-oxo-4-hexenoyl-CoA. 3-Hydroxy-5-methylhex-4-enoyl-CoA + NAD+ <=> 5-Methyl-3-oxo-4-hexenoyl-CoA + NADH + H+ (R08094, EC 1.1.1.35). Catalysed by 3-hydroxyacyl-CoA dehydrogenase / enoyl-CoA hydratase / 3-hydroxybutyryl-CoA epimerase: E4M01_00560.
* O-Phospho-L-serine <=> 3-Phosphonooxypyruvate. O-Phospho-L-serine + 2-Oxoglutarate <=> 3-Phosphonooxypyruvate + L-Glutamate (R04173, EC 2.6.1.52). Catalysed by phosphoserine aminotransferase: E4M01_06025.
* 2,3,4,5-Tetrahydrodipicolinate <=> (2S,4S)-4-Hydroxy-2,3,4,5-tetrahydrodipicolinate. 2,3,4,5-Tetrahydrodipicolinate + NAD+ + H2O <=> (2S,4S)-4-Hydroxy-2,3,4,5-tetrahydrodipicolinate + NADH + H+ (R04198, EC 1.17.1.8). Catalysed by 4-hydroxy-tetrahydrodipicolinate reductase: E4M01_04930.
* 2,3,4,5-Tetrahydrodipicolinate <=> (2S,4S)-4-Hydroxy-2,3,4,5-tetrahydrodipicolinate. 2,3,4,5-Tetrahydrodipicolinate + NADP+ + H2O <=> (2S,4S)-4-Hydroxy-2,3,4,5-tetrahydrodipicolinate + NADPH + H+ (R04199, EC 1.17.1.8). Catalysed by 4-hydroxy-tetrahydrodipicolinate reductase: E4M01_04930.
* Protoanemonin <=> cis-Acetylacrylate. Protoanemonin + H2O <=> cis-Acetylacrylate (R05510, EC 3.1.1.45). Catalysed by carboxymethylenebutenolidase: E4M01_05480.
* 2,3,4,5-Tetrahydrodipicolinate <=> N-Succinyl-2-L-amino-6-oxoheptanedioate. Succinyl-CoA + 2,3,4,5-Tetrahydrodipicolinate + H2O <=> CoA + N-Succinyl-2-L-amino-6-oxoheptanedioate (R04365, EC 2.3.1.117). Catalysed by 2,3,4,5-tetrahydropyridine-2,6-dicarboxylate N-succinyltransferase: dapD (E4M01_04120).
* N-Succinyl-LL-2,6-diaminoheptanedioate <=> N-Succinyl-2-L-amino-6-oxoheptanedioate. N-Succinyl-LL-2,6-diaminoheptanedioate + 2-Oxoglutarate <=> N-Succinyl-2-L-amino-6-oxoheptanedioate + L-Glutamate (R04475, EC 2.6.1.17). Catalysed by acetylornithine/N-succinyldiaminopimelate aminotransferase: E4M01_04685.
* cis-4-Carboxymethylenebut-2-en-4-olide <=> 2-Maleylacetate. cis-4-Carboxymethylenebut-2-en-4-olide + H2O <=> 2-Maleylacetate (R03893, EC 3.1.1.45). Catalysed by carboxymethylenebutenolidase: E4M01_05480.
* trans-3-Chloro-2-propene-1-ol <=> trans-3-Chloroallyl aldehyde. trans-3-Chloro-2-propene-1-ol + NAD+ <=> trans-3-Chloroallyl aldehyde + NADH + H+ (R05233, EC 1.1.1.1). Catalysed by S-(hydroxymethyl)glutathione dehydrogenase / alcohol dehydrogenase: E4M01_13790.
* cis-3-Chloro-2-propene-1-ol <=> cis-3-Chloroallyl aldehyde. cis-3-Chloro-2-propene-1-ol + NAD+ <=> cis-3-Chloroallyl aldehyde + NADH + H+ (R05234, EC 1.1.1.1). Catalysed by S-(hydroxymethyl)glutathione dehydrogenase / alcohol dehydrogenase: E4M01_13790.
* Phenylpropanoate <=> cis-3-(Carboxy-ethyl)-3,5-cyclo-hexadiene-1,2-diol. Phenylpropanoate + Oxygen + NADH + H+ <=> cis-3-(Carboxy-ethyl)-3,5-cyclo-hexadiene-1,2-diol + NAD+ (R06782, EC 1.14.12.19). Catalysed by 3-phenylpropionate/trans-cinnamate dioxygenase ferredoxin reductase component: E4M01_00925.
* cis-2-Chloro-4-carboxymethylenebut-2-en-1,4-olide <=> 2-Chloromaleylacetate. cis-2-Chloro-4-carboxymethylenebut-2-en-1,4-olide + H2O <=> 2-Chloromaleylacetate (R05511, EC 3.1.1.45). Catalysed by carboxymethylenebutenolidase: E4M01_05480.
* trans-4-Carboxymethylenebut-2-en-4-olide <=> 2-Maleylacetate. trans-4-Carboxymethylenebut-2-en-4-olide + H2O <=> 2-Maleylacetate (R06838, EC 3.1.1.45). Catalysed by carboxymethylenebutenolidase: E4M01_05480.
* 2,5-Dichloro-carboxymethylenebut-2-en-4-olide <=> 2,5-Dichloro-4-oxohex-2-enedioate. 2,5-Dichloro-carboxymethylenebut-2-en-4-olide + H2O <=> 2,5-Dichloro-4-oxohex-2-enedioate (R06835, EC 3.1.1.45). Catalysed by carboxymethylenebutenolidase: E4M01_05480.
* 1-Hydroxymethylnaphthalene <=> 1-Naphthaldehyde. 1-Hydroxymethylnaphthalene + NAD+ <=> 1-Naphthaldehyde + NADH + H+ (R06917, EC 1.1.1.1). Catalysed by S-(hydroxymethyl)glutathione dehydrogenase / alcohol dehydrogenase: E4M01_13790.
* (2-Naphthyl)methanol <=> 2-Naphthaldehyde. (2-Naphthyl)methanol + NAD+ <=> 2-Naphthaldehyde + NADH + H+ (R06927, EC 1.1.1.1). Catalysed by S-(hydroxymethyl)glutathione dehydrogenase / alcohol dehydrogenase: E4M01_13790.
* 2-Phenylacetamide <=> Phenylacetic acid. 2-Phenylacetamide + H2O <=> Phenylacetic acid + Ammonia (R02540, EC 3.5.1.4). Catalysed by amidase: E4M01_11445.
* Benzamide <=> Benzoate. Benzamide + H2O <=> Benzoate + Ammonia (R05590, EC 3.5.1.4). Catalysed by amidase: E4M01_11445.
* 5-Fluoromuconolactone <=> 2-Maleylacetate. 5-Fluoromuconolactone + H2O <=> 2-Maleylacetate + Hydrofluoric acid (R08120, EC 3.1.1.45). Catalysed by carboxymethylenebutenolidase: E4M01_05480.
* 4-Fluoromuconolactone <=> 2-Maleylacetate. 4-Fluoromuconolactone + H2O <=> 2-Maleylacetate + Hydrofluoric acid (R08121, EC 3.1.1.45). Catalysed by carboxymethylenebutenolidase: E4M01_05480.
* L-Fucose <=> L-Fucono-1,5-lactone. L-Fucose + NAD+ <=> L-Fucono-1,5-lactone + NADH + H+ (R08926, EC 1.1.1.122). Catalysed by D-threo-aldose 1-dehydrogenase: E4M01_02120.
* 2,3,5-Trichlorodienelactone <=> 2,3,5-Trichloromaleylacetate. 2,3,5-Trichlorodienelactone + H2O <=> 2,3,5-Trichloromaleylacetate (R09136, EC 3.1.1.45). Catalysed by carboxymethylenebutenolidase: E4M01_05480.
* 3-Chloro-2-methyldienelactone <=> 3-Chloro-2-methylmaleylacetate. 3-Chloro-2-methyldienelactone + H2O <=> 3-Chloro-2-methylmaleylacetate (R09220, EC 3.1.1.45). Catalysed by carboxymethylenebutenolidase: E4M01_05480.
* 2-Chloro-5-methyl-cis-dienelactone <=> 2-Chloro-5-methylmaleylacetate. 2-Chloro-5-methyl-cis-dienelactone + H2O <=> 2-Chloro-5-methylmaleylacetate (R09222, EC 3.1.1.45). Catalysed by carboxymethylenebutenolidase: E4M01_05480.
* 5,5'-Dehydrodivanillate <=> 2,2',3-Trihydroxy-3'-methoxy-5,5'-dicarboxybiphenyl. 5,5'-Dehydrodivanillate + Oxygen + NADPH + H+ <=> 2,2',3-Trihydroxy-3'-methoxy-5,5'-dicarboxybiphenyl + NADP+ + H2O + Formaldehyde (R09275). Catalysed by 5,5'-dehydrodivanillate O-demethylase oxygenase subunit: E4M01_02260.
* 2,2',3-Trihydroxy-3'-methoxy-5,5'-dicarboxybiphenyl <=> 4-[2-(5-Carboxy-2-hydroxy-3-methoxyphenyl)-2-oxoethylidene]-2-hydroxy-2-pentenedioate. 2,2',3-Trihydroxy-3'-methoxy-5,5'-dicarboxybiphenyl + Oxygen <=> 4-[2-(5-Carboxy-2-hydroxy-3-methoxyphenyl)-2-oxoethylidene]-2-hydroxy-2-pentenedioate (R09276). Catalysed by OH-DDVA oxygenase: E4M01_02280.

Other genes on the map
* E4M01_07320: CoA transferase [K01796; EC 5.1.99.4]
* E4M01_02205: p-hydroxycinnamoyl CoA hydratase/lyase [K18383; EC 4.1.2.61]

Modules complete in this genome
* Pentose phosphate pathway, non-oxidative phase, fructose-6P => ribose-5P (M00007)
* Entner-Doudoroff pathway, glucose-6P => glyceraldehyde-3P + pyruvate (M00008)
* CAM (Crassulacean acid metabolism), dark (M00168)
* CAM (Crassulacean acid metabolism), light (M00169)
